One subsystem of The Consensus Genome-Scale Metabolic Model of Yeast (hongzhonglu/digital_cell_course), a genome-scale metabolic model of Saccharomyces cerevisiae S288C: 14 reactions and 16 genes.

- 2-oxoglutarate + L-aspartate ⇌ L-glutamate + oxaloacetate in the peroxisome. aspartate transaminase (EC 2.6.1.1), encoded by AAT2 [YLR027C]. PMID 9288922.
- 2-oxoglutarate + L-alanine ⇌ L-glutamate + pyruvate in the mitochondrion. L-alanine transaminase (EC 2.6.1.2), encoded by ALT1 [YLR089C].
- H2O + 2-Oxoglutaramate ⇌ 2-oxoglutarate + ammonium in the cytoplasm. Monoamide of a dicarboxylic acid amidohydrolase (EC 3.5.1.3), encoded by NIT3 [YLR351C]. added after new annotation (PR #142)
- 2-oxoglutarate + gamma-aminobutyrate → L-glutamate + succinic semialdehyde in the cytoplasm. 4-aminobutyrate transaminase (EC 2.6.1.19), encoded by UGA1 [YGR019W]. PMID 10590462.
- 2-oxoglutarate + L-aspartate ⇌ L-glutamate + oxaloacetate in the cytoplasm. aspartate transaminase (EC 2.6.1.1), encoded by AAT2 [YLR027C]. PMID 1859361.
- H2O + L-glutamate + NAD → 2-oxoglutarate + ammonium + H+ + NADH in the cytoplasm. glutamate dehydrogenase (NAD) (EC 1.4.1.2), encoded by GDH2 [YDL215C]. PMID 14554197.
- 2-oxoglutarate + ammonium + H+ + NADPH → H2O + L-glutamate + NADP(+) in the cytoplasm. glutamate dehydrogenase (NADP) (EC 1.4.1.4), encoded by GDH3 [YAL062W] or GDH1 [YOR375C].
- ammonium + ATP + L-glutamate → ADP + H+ + L-glutamine + phosphate in the cytoplasm. glutamine synthetase (EC 6.3.1.2), encoded by GLN1 [YPR035W]. PMID 9611819.
- ATP + H2O + L-aspartate + L-glutamine → AMP + diphosphate + H+ + L-asparagine + L-glutamate in the cytoplasm. asparagine synthase (glutamine-hydrolysing) (EC 6.3.5.4), encoded by ASN2 [YGR124W] or ASN1 [YPR145W]. PMID 9881155.
- H2O + L-asparagine → ammonium + L-aspartate in the cytoplasm. L-asparaginase (EC 3.5.1.1), encoded by ASP1 [YDR321W]. PMID 8026756.
- 2-oxoglutarate + L-alanine ⇌ L-glutamate + pyruvate in the cytoplasm. L-Alanine:2-oxoglutarate aminotransferase (EC 2.6.1.2), encoded by ALT2 [YDR111C]. added after new annotation (PR #142)
- 2-oxoglutarate + H+ + L-glutamine + NADH → 2 L-glutamate + NAD in the cytoplasm. glutamate synthase (NADH2) (EC 1.4.1.14), encoded by GLT1 [YDL171C]. PMID 9657994.
- D-fructose 6-phosphate + L-glutamine → alpha-D-glucosamine 6-phosphate + L-glutamate in the cytoplasm. glutamine-fructose-6-phosphate transaminase (EC 2.6.1.16), encoded by YMR084W or GFA1 [YKL104C]. PMID 2656689. alternative MetaNetX ID MNXR124393 (PR #220)
- H2O + NADP(+) + succinic semialdehyde → 2 H+ + NADPH + succinate in the cytoplasm. succinate-semialdehyde dehydrogenase (NADP) (EC 1.2.1.16), encoded by UGA2 [YBR006W]. PMID 11031268.

Genes: UGA1, ASN2, ASN1, AAT2, GDH2, GDH3, GDH1, GLT1, GLN1, YMR084W, GFA1, ALT1, ASP1, UGA2, ALT2, NIT3

Subsystem: Alanine, aspartate and glutamate metabolism